Glutamate metabolism in Listeria monocytogenes
Subsystem of Listeria_monocytogenes_Finland_1988 (opencobra/cobratoolbox), a genome-scale metabolic model of Listeria monocytogenes. It holds 7 reactions and 9 genes.

reaction | equation | compartment | EC | gene rule | PMID
D-alanine transaminase | 2-Oxoglutarate + D-alanine <=> D-Glutamate + pyruvate | cytosol | 2.6.1.21 | 393127.9.peg.1630 | -
glutamate racemase | D-Glutamate <=> L-glutamate(1-) | cytosol | 5.1.1.3 | 393127.9.peg.1235 | -
Glutamine Synthetase | ATP + L-glutamate(1-) + Ammonium => ADP + L-glutamine + H+ + phosphate | cytosol | 6.3.1.2 | 393127.9.peg.1304 | -
L-Glutamate:NADP+ oxidoreductase (transaminating) | 2 L-glutamate(1-) + NADP+ <=> 2-Oxoglutarate + L-glutamine + H+ + NADPH | cytosol | - | 393127.9.peg.1747 and 393127.9.peg.1748 | -
glutamate dehydrogenase (NADP) | L-glutamate(1-) + H2O + NADP+ <=> 2-Oxoglutarate + H+ + NADPH + Ammonium | cytosol | 1.4.1.13, 1.4.1.3, 1.4.1.4 | 393127.9.peg.563 | -
glutamate synthase (NADPH) | 2-Oxoglutarate + L-glutamine + H+ + NADPH => 2 L-glutamate(1-) + NADP+ | cytosol | 1.4.1.13 | 393127.9.peg.1748 and 393127.9.peg.1747 | -
Glutamate Decarboxylase | L-glutamate(1-) + H+ => 4-Aminobutanoate + CO2 | cytosol | 4.1.1.15 | 393127.9.peg.2328 or 393127.9.peg.460 or 393127.9.peg.2395 | -